One subsystem of 1538463.5 (emmamglass/ProbioticsAndWomensHealth), a genome-scale metabolic model of Nocardia donostiensis: 6 reactions and 7 genes.
The model file names no subsystems; reactions are grouped by the subsystem or pathway that their identifiers have in BiGG, VMH, KEGG or MetaCyc, so a group may be only a fragment of its pathway.
The model names genes by KEGG entries, such as bcai:K788_0001075. These are probably homologs, not this organism's own genes.

reaction | equation | compartment | EC | gene rule | PMID
rxn07689 | (+)-7-Isojasmonic acid CoA + Acetyl-CoA <=> 3-Oxo-OPC4-CoA + CoA | cytosol | 2.3.1.16 | bcai:K788_0001075 or ncy:NOCYR_1609 or nad:NCTC11293_03535 or dtm:BJL86_0315 | -
rxn07681 | OPC6-CoA + Acetyl-CoA <=> 3-Oxo-OPC8-CoA + CoA | cytosol | 2.3.1.16 | bcai:K788_0001075 or ncy:NOCYR_1609 or nad:NCTC11293_03535 or dtm:BJL86_0315 | -
rxn07685 | OPC4-CoA + Acetyl-CoA <=> 3-Oxo-OPC6-CoA + CoA | cytosol | 2.3.1.16 | bcai:K788_0001075 or ncy:NOCYR_1609 or nad:NCTC11293_03535 or dtm:BJL86_0315 | -
rxn07686 | FAD + OPC4-CoA <=> trans-2-Enoyl-OPC4-CoA + FADH2 | cytosol | 1.3.3.6 | cdo:CDOO_09020 or ncy:NOCYR_2558 or nbr:O3I_024075 | -
rxn07678 | OPC8-CoA + FAD <=> trans-2-Enoyl-OPC8-CoA + FADH2 | cytosol | 1.3.3.6 | cdo:CDOO_09020 or ncy:NOCYR_2558 or nbr:O3I_024075 | -
rxn07682 | FAD + OPC6-CoA <=> trans-2-Enoyl-OPC6-CoA + FADH2 | cytosol | 1.3.3.6 | cdo:CDOO_09020 or ncy:NOCYR_2558 or nbr:O3I_024075 | -

Genes: bcai:K788_0001075, ncy:NOCYR_1609, nad:NCTC11293_03535, dtm:BJL86_0315, cdo:CDOO_09020, ncy:NOCYR_2558, nbr:O3I_024075

Subsystem: alpha-Linolenic acid metabolism